Pathway: Carbon metabolism - Photobacterium damselae subsp. damselae
KEGG pathway pds01200
Organism: Photobacterium damselae subsp. damselae (Prokaryotes > Bacteria > other Gammaproteobacteria > Photobacterium)
Projected from a reference pathway through KEGG orthologs, so not all of it need apply to this organism.
Class: Pathway map

Carbon metabolism is the most basic aspect of life. This map presents an overall view of central carbon metabolism, where the number of carbons is shown for each compound denoted by a circle, excluding a cofactor (CoA, CoM, THF, or THMPT) that is replaced by an asterisk. The map contains carbon utilization pathways of glycolysis (map00010), pentose phosphate pathway (map00030), and citrate cycle (map00020), and six known carbon fixation pathways (map00710 and map00720) as well as some pathways of methane metabolism (map00680). The six carbon fixation pathways are: (1) reductive pentose phosphate cycle (Calvin cycle) in plants and cyanobacteria that perform oxygenic photosynthesis, (2) reductive citrate cycle in photosynthetic green sulfur bacteria and some chemolithoautotrophs, (3) 3-hydroxypropionate bi-cycle in photosynthetic green nonsulfur bacteria, two variants of 4-hydroxybutyrate pathways in Crenarchaeota called (4) hydroxypropionate-hydroxybutyrate cycle and (5) dicarboxylate-hydroxybutyrate cycle, and (6) reductive acetyl-CoA pathway in methanogenic bacteria.

[Pentose phosphate pathway (Pentose phosphate cycle) (module M00004, complete in this genome)]
1. beta-D-Glucose 6-phosphate => D-Glucono-1,5-lactone 6-phosphate. beta-D-Glucose 6-phosphate + NADP+ <=> D-Glucono-1,5-lactone 6-phosphate + NADPH + H+ (R02736, EC 1.1.1.363, 1.1.1.49). Catalysed by glucose-6-phosphate 1-dehydrogenase: CAY62_08250. Alternatively: beta-D-Glucose 6-phosphate + NAD+ <=> D-Glucono-1,5-lactone 6-phosphate + NADH + H+ (R10907, EC 1.1.1.363). Catalysed by glucose-6-phosphate 1-dehydrogenase: CAY62_08250.
2. D-Glucono-1,5-lactone 6-phosphate => 6-Phospho-D-gluconate. D-Glucono-1,5-lactone 6-phosphate + H2O <=> 6-Phospho-D-gluconate (R02035, EC 3.1.1.31). Catalysed by 6-phosphogluconolactonase: CAY62_08245.
3. 6-Phospho-D-gluconate => D-Ribulose 5-phosphate. 6-Phospho-D-gluconate + NADP+ <=> D-Ribulose 5-phosphate + CO2 + NADPH + H+ (R01528, EC 1.1.1.44). Catalysed by 6-phosphogluconate dehydrogenase: CAY62_08240. Alternatively: 6-Phospho-D-gluconate + NAD+ <=> D-Ribulose 5-phosphate + CO2 + NADH + H+ (R10221, EC 1.1.1.343). Catalysed by 6-phosphogluconate dehydrogenase: CAY62_08240.
4. D-Ribulose 5-phosphate <=> D-Xylulose 5-phosphate (R01529, EC 5.1.3.1). Catalysed by ribulose-phosphate 3-epimerase: CAY62_13115.
5. From the product of step 3: D-Ribulose 5-phosphate <=> D-Ribose 5-phosphate. D-Ribose 5-phosphate <=> D-Ribulose 5-phosphate (R01056, EC 5.3.1.6). Catalysed by ribose 5-phosphate isomerase A: CAY62_11810.
6. D-Ribose 5-phosphate + D-Xylulose 5-phosphate <=> Sedoheptulose 7-phosphate + D-Glyceraldehyde 3-phosphate. Sedoheptulose 7-phosphate + D-Glyceraldehyde 3-phosphate <=> D-Ribose 5-phosphate + D-Xylulose 5-phosphate (R01641, EC 2.2.1.1). Catalysed by transketolase: CAY62_11850, CAY62_18855.
7. Sedoheptulose 7-phosphate + D-Glyceraldehyde 3-phosphate <=> D-Erythrose 4-phosphate + D-Fructose 6-phosphate (R08575, EC 2.2.1.2). Catalysed by transaldolase: CAY62_18860.
8. D-Erythrose 4-phosphate + D-Xylulose 5-phosphate <=> D-Fructose 6-phosphate + D-Glyceraldehyde 3-phosphate. D-Fructose 6-phosphate + D-Glyceraldehyde 3-phosphate <=> D-Erythrose 4-phosphate + D-Xylulose 5-phosphate (R01067, EC 2.2.1.1). Catalysed by transketolase: CAY62_11850, CAY62_18855.
9. D-Fructose 6-phosphate <=> alpha-D-Glucose 6-phosphate. alpha-D-Glucose 6-phosphate <=> D-Fructose 6-phosphate (R13199, EC 5.3.1.9). Catalysed by glucose-6-phosphate isomerase: CAY62_00980.
10. alpha-D-Glucose 6-phosphate <=> beta-D-Glucose 6-phosphate (R02739, EC 5.3.1.9). Catalysed by glucose-6-phosphate isomerase: CAY62_00980.

[Citrate cycle (TCA cycle, Krebs cycle) (module M00009, complete in this genome)]
1. Acetyl-CoA + Oxaloacetate <=> Citrate. Citrate + CoA <=> Acetyl-CoA + H2O + Oxaloacetate (R00351, EC 2.3.3.1). Catalysed by citrate synthase: CAY62_04125.
2. Citrate => Isocitrate. Citrate <=> cis-Aconitate + H2O (R01325, EC 4.2.1.3). Catalysed by aconitate hydratase 2 / 2-methylisocitrate dehydratase: CAY62_12175. Then: Isocitrate <=> cis-Aconitate + H2O (R01900, EC 4.2.1.3). Catalysed by aconitate hydratase 2 / 2-methylisocitrate dehydratase: CAY62_12175. Alternatively: Citrate <=> Isocitrate (R01324, EC 4.2.1.3). Catalysed by aconitate hydratase 2 / 2-methylisocitrate dehydratase: CAY62_12175.
3. Isocitrate => 2-Oxoglutarate. Isocitrate + NADP+ <=> Oxalosuccinate + NADPH + H+ (R01899, EC 1.1.1.42). Catalysed by isocitrate dehydrogenase: CAY62_09140. Then: Oxalosuccinate <=> 2-Oxoglutarate + CO2 (R00268, EC 1.1.1.42). Catalysed by isocitrate dehydrogenase: CAY62_09140. Alternatively: Isocitrate + NADP+ <=> 2-Oxoglutarate + CO2 + NADPH + H+ (R00267, EC 1.1.1.42). Catalysed by isocitrate dehydrogenase: CAY62_09140.
4. 2-Oxoglutarate + Enzyme N6-(lipoyl)lysine => [Dihydrolipoyllysine-residue succinyltransferase] S-succinyldihydrolipoyllysine. 2-Oxoglutarate + Thiamin diphosphate <=> 3-Carboxy-1-hydroxypropyl-ThPP + CO2 (R00621, EC 1.2.4.2). Catalysed by 2-oxoglutarate dehydrogenase E1 component: CAY62_04150. Then: 3-Carboxy-1-hydroxypropyl-ThPP + Enzyme N6-(lipoyl)lysine <=> [Dihydrolipoyllysine-residue succinyltransferase] S-succinyldihydrolipoyllysine + Thiamin diphosphate (R03316, EC 1.2.4.2). Catalysed by 2-oxoglutarate dehydrogenase E1 component: CAY62_04150. Alternatively: 2-Oxoglutarate + Enzyme N6-(lipoyl)lysine <=> [Dihydrolipoyllysine-residue succinyltransferase] S-succinyldihydrolipoyllysine + CO2 (R01700, EC 1.2.4.2). Catalysed by 2-oxoglutarate dehydrogenase E1 component: CAY62_04150.
5. [Dihydrolipoyllysine-residue succinyltransferase] S-succinyldihydrolipoyllysine => Succinyl-CoA + Enzyme N6-(dihydrolipoyl)lysine. Succinyl-CoA + Enzyme N6-(dihydrolipoyl)lysine <=> CoA + [Dihydrolipoyllysine-residue succinyltransferase] S-succinyldihydrolipoyllysine (R02570, EC 2.3.1.61). Catalysed by 2-oxoglutarate dehydrogenase E2 component (dihydrolipoamide succinyltransferase): CAY62_04155.
6. Enzyme N6-(dihydrolipoyl)lysine => Enzyme N6-(lipoyl)lysine. Enzyme N6-(dihydrolipoyl)lysine + NAD+ <=> Enzyme N6-(lipoyl)lysine + NADH + H+ (R07618, EC 1.8.1.4). Catalysed by dihydrolipoyl dehydrogenase: CAY62_12195, CAY62_13200.
7. Succinyl-CoA <=> Succinate. ATP + Succinate + CoA <=> ADP + Orthophosphate + Succinyl-CoA (R00405, EC 6.2.1.5). Catalysed by succinyl-CoA synthetase alpha subunit: CAY62_04165; succinyl-CoA synthetase beta subunit: CAY62_04160.
8. Succinate <=> Fumarate. Quinone + Succinate <=> Hydroquinone + Fumarate (R02164, EC 1.3.5.1). Catalysed by succinate dehydrogenase flavoprotein subunit: CAY62_04140; succinate dehydrogenase iron-sulfur subunit: sdhB (CAY62_04145); succinate dehydrogenase cytochrome b subunit: CAY62_04130; succinate dehydrogenase membrane anchor subunit: CAY62_04135; succinate dehydrogenase flavoprotein subunit: CAY62_00705; succinate dehydrogenase iron-sulfur subunit: CAY62_00700; succinate dehydrogenase subunit C: CAY62_00695; succinate dehydrogenase subunit D: CAY62_00690.
9. Fumarate <=> (S)-Malate. (S)-Malate <=> Fumarate + H2O (R01082, EC 4.2.1.2). Catalysed by fumarate hydratase, class I: CAY62_07980; fumarate hydratase, class II: aspA (CAY62_15175).
10. (S)-Malate <=> Oxaloacetate. (S)-Malate + NAD+ <=> Oxaloacetate + NADH + H+ (R00342, EC 1.1.1.37). Catalysed by malate dehydrogenase: CAY62_01175.

[Glycolysis, core module involving three-carbon compounds (module M00002, complete in this genome)]
1. Glycerone phosphate <=> D-Glyceraldehyde 3-phosphate. D-Glyceraldehyde 3-phosphate <=> Glycerone phosphate (R01015, EC 5.3.1.1). Catalysed by triosephosphate isomerase (TIM): CAY62_13335.
2. D-Glyceraldehyde 3-phosphate <=> 3-Phospho-D-glyceroyl phosphate. D-Glyceraldehyde 3-phosphate + Orthophosphate + NAD+ <=> 3-Phospho-D-glyceroyl phosphate + NADH + H+ (R01061, EC 1.2.1.12). Catalysed by glyceraldehyde 3-phosphate dehydrogenase (phosphorylating): CAY62_09495.
3. 3-Phospho-D-glyceroyl phosphate <=> 3-Phospho-D-glycerate. ATP + 3-Phospho-D-glycerate <=> ADP + 3-Phospho-D-glyceroyl phosphate (R01512, EC 2.7.2.3). Catalysed by phosphoglycerate kinase: CAY62_11840.
4. 3-Phospho-D-glycerate <=> 2-Phospho-D-glycerate. 2-Phospho-D-glycerate <=> 3-Phospho-D-glycerate (R01518, EC 5.4.2.12). Catalysed by 2,3-bisphosphoglycerate-independent phosphoglycerate mutase: CAY62_13385.
5. 2-Phospho-D-glycerate <=> Phosphoenolpyruvate. 2-Phospho-D-glycerate <=> Phosphoenolpyruvate + H2O (R00658, EC 4.2.1.11). Catalysed by enolase 1/2/3: CAY62_11635.
6. Phosphoenolpyruvate => Pyruvate. ATP + Pyruvate <=> ADP + Phosphoenolpyruvate (R00200, EC 2.7.1.40). Catalysed by pyruvate kinase: CAY62_01335, CAY62_08115.

[Glyoxylate cycle (module M00012, complete in this genome)]
1. Acetyl-CoA + Oxaloacetate <=> Citrate. Reaction R00351 (CAY62_04125), as in step 1 of module M00009.
2. Citrate => cis-Aconitate. Reaction R01325 (CAY62_12175), as in step 2 of module M00009.
3. cis-Aconitate => Isocitrate. Reaction R01900 (CAY62_12175), as in step 2 of module M00009.
4. Isocitrate => Glyoxylate. Isocitrate <=> Succinate + Glyoxylate (R00479, EC 4.1.3.1). Catalysed by isocitrate/methylisocitrate lyase: CAY62_02750.
5. Acetyl-CoA + Glyoxylate <=> (S)-Malate. (S)-Malate + CoA <=> Acetyl-CoA + H2O + Glyoxylate (R00472, EC 2.3.3.9). Catalysed by malate synthase: CAY62_02745.
6. (S)-Malate <=> Oxaloacetate. Reaction R00342 (CAY62_01175), as in step 10 of module M00009.

[Glycine cleavage system (module M00621, complete in this genome)]
1. Glycine + Lipoylprotein <=> [Protein]-S8-aminomethyldihydrolipoyllysine + CO2 (R03425, EC 1.4.4.2). Catalysed by glycine cleavage system P protein (glycine dehydrogenase): CAY62_16830.
2. [Protein]-S8-aminomethyldihydrolipoyllysine + Tetrahydrofolate <=> Dihydrolipoylprotein + 5,10-Methylenetetrahydrofolate + Ammonia (R04125, EC 2.1.2.10). Catalysed by glycine cleavage system T protein (aminomethyltransferase): gcvT (CAY62_16820).
3. Dihydrolipoylprotein => Lipoylprotein. Dihydrolipoylprotein + NAD+ <=> Lipoylprotein + NADH + H+ (R03815, EC 1.8.1.4). Catalysed by dihydrolipoyl dehydrogenase: CAY62_12195, CAY62_13200.
4. From the substrate of step 2: Glycine + Tetrahydrofolate => Ammonia + 5,10-Methylenetetrahydrofolate. Glycine + Tetrahydrofolate + NAD+ <=> 5,10-Methylenetetrahydrofolate + Ammonia + CO2 + NADH + H+ (R01221, EC 1.4.1.27). Catalysed by glycine cleavage system P protein (glycine dehydrogenase): CAY62_16830; dihydrolipoyl dehydrogenase: CAY62_12195, CAY62_13200; glycine cleavage system T protein (aminomethyltransferase): gcvT; glycine cleavage system H protein: CAY62_11775, CAY62_16825.

[Serine biosynthesis, glycerate-3P => serine (module M00020, complete in this genome)]
1. 3-Phospho-D-glycerate => 3-Phosphonooxypyruvate. 3-Phospho-D-glycerate + NAD+ <=> 3-Phosphonooxypyruvate + NADH + H+ (R01513, EC 1.1.1.95). Catalysed by D-3-phosphoglycerate dehydrogenase / 2-oxoglutarate reductase: CAY62_11815.
2. 3-Phosphonooxypyruvate => O-Phospho-L-serine. O-Phospho-L-serine + 2-Oxoglutarate <=> 3-Phosphonooxypyruvate + L-Glutamate (R04173, EC 2.6.1.52). Catalysed by phosphoserine aminotransferase: CAY62_04900.
3. O-Phospho-L-serine => L-Serine. O-Phospho-L-serine + H2O <=> L-Serine + Orthophosphate (R00582, EC 3.1.3.3). Catalysed by phosphoserine phosphatase: CAY62_02220.

[Pyruvate oxidation, pyruvate => acetyl-CoA (module M00307, complete in this genome)]
1. Pyruvate + Thiamin diphosphate => 2-(alpha-Hydroxyethyl)thiamine diphosphate. Pyruvate + Thiamin diphosphate <=> 2-(alpha-Hydroxyethyl)thiamine diphosphate + CO2 (R00014, EC 1.2.4.1). Catalysed by pyruvate dehydrogenase E1 component: CAY62_12205.
2. 2-(alpha-Hydroxyethyl)thiamine diphosphate + Enzyme N6-(lipoyl)lysine <=> [Dihydrolipoyllysine-residue acetyltransferase] S-acetyldihydrolipoyllysine + Thiamin diphosphate (R03270, EC 1.2.4.1). Catalysed by pyruvate dehydrogenase E1 component: CAY62_12205.
3. [Dihydrolipoyllysine-residue acetyltransferase] S-acetyldihydrolipoyllysine => Acetyl-CoA + Enzyme N6-(dihydrolipoyl)lysine. Acetyl-CoA + Enzyme N6-(dihydrolipoyl)lysine <=> CoA + [Dihydrolipoyllysine-residue acetyltransferase] S-acetyldihydrolipoyllysine (R02569, EC 2.3.1.12). Catalysed by pyruvate dehydrogenase E2 component (dihydrolipoyllysine-residue acetyltransferase): aceF (CAY62_12200).
- Alternative to steps 1-3: Pyruvate => Acetyl-CoA. Pyruvate + CoA + NAD+ <=> Acetyl-CoA + CO2 + NADH + H+ (R00209, EC 1.2.1.104). Catalysed by pyruvate dehydrogenase E1 component: CAY62_12205; dihydrolipoyl dehydrogenase: CAY62_12195, CAY62_13200; pyruvate dehydrogenase E2 component (dihydrolipoyllysine-residue acetyltransferase): aceF. Alternatively: 2 Reduced ferredoxin + Acetyl-CoA + CO2 + 2 H+ <=> 2 Oxidized ferredoxin + Pyruvate + CoA (R01196, EC 1.2.7.1). Catalysed by pyruvate-ferredoxin/flavodoxin oxidoreductase: CAY62_09400. Alternatively: Pyruvate + CoA + Oxidized flavodoxin <=> Acetyl-CoA + CO2 + Reduced flavodoxin (R10866, EC 1.2.8.1). Catalysed by pyruvate-ferredoxin/flavodoxin oxidoreductase: CAY62_09400.
4. Enzyme N6-(dihydrolipoyl)lysine => Enzyme N6-(lipoyl)lysine. Reaction R07618 (CAY62_12195, CAY62_13200), as in step 6 of module M00009.

[Cysteine biosynthesis, serine => cysteine (module M00021, complete in this genome)]
1. L-Serine => O-Acetyl-L-serine. L-Serine + Acetyl-CoA <=> O-Acetyl-L-serine + CoA (R00586, EC 2.3.1.30). Catalysed by serine O-acetyltransferase: CAY62_13365.
2. O-Acetyl-L-serine + Hydrogen sulfide => L-Cysteine. O-Acetyl-L-serine + Hydrogen sulfide <=> L-Cysteine + Acetate (R00897, EC 2.5.1.47). Catalysed by cysteine synthase: CAY62_03340, CAY62_03780.

[Phosphate acetyltransferase-acetate kinase pathway, acetyl-CoA => acetate (module M00579, complete in this genome)]
1. Acetyl-CoA <=> Acetyl phosphate. Acetyl-CoA + Orthophosphate <=> CoA + Acetyl phosphate (R00230, EC 2.3.1.8). Catalysed by phosphate acetyltransferase: CAY62_10255.
2. Acetyl phosphate <=> Acetate. ATP + Acetate <=> ADP + Acetyl phosphate (R00315, EC 2.7.2.1). Catalysed by acetate kinase: CAY62_10250, CAY62_18485.

[Reductive pentose phosphate cycle (Calvin cycle) (module M00165, partly present)]
1. CO2 + D-Ribulose 1,5-bisphosphate => 3-Phospho-D-glycerate. Reaction R00024. No gene is listed for this step.
2. 3-Phospho-D-glycerate <=> 3-Phospho-D-glyceroyl phosphate. Reaction R01512 (CAY62_11840), as in step 3 of module M00002.
3. 3-Phospho-D-glyceroyl phosphate <=> D-Glyceraldehyde 3-phosphate. Reaction R01061 (CAY62_09495), as in step 2 of module M00002.
4. D-Glyceraldehyde 3-phosphate <=> Glycerone phosphate. Reaction R01015 (CAY62_13335), as in step 1 of module M00002.
5. D-Glyceraldehyde 3-phosphate + Glycerone phosphate <=> D-Fructose 1,6-bisphosphate. D-Fructose 1,6-bisphosphate <=> Glycerone phosphate + D-Glyceraldehyde 3-phosphate (R01068, EC 4.1.2.13). Catalysed by fructose-bisphosphate aldolase, class II: CAY62_11835.
6. D-Fructose 1,6-bisphosphate => D-Fructose 6-phosphate. D-Fructose 1,6-bisphosphate + H2O <=> D-Fructose 6-phosphate + Orthophosphate (R00762, EC 3.1.3.11). Catalysed by fructose-1,6-bisphosphatase II: CAY62_13315; fructose-1,6-bisphosphatase I: CAY62_01145.
7. D-Fructose 6-phosphate + D-Glyceraldehyde 3-phosphate <=> D-Erythrose 4-phosphate + D-Xylulose 5-phosphate. Reaction R01067 (CAY62_11850, CAY62_18855), as in step 8 of module M00004.
8. D-Erythrose 4-phosphate + Glycerone phosphate => Sedoheptulose 1,7-bisphosphate. Sedoheptulose 1,7-bisphosphate <=> Glycerone phosphate + D-Erythrose 4-phosphate (R01829, EC 4.1.2.13). Catalysed by fructose-bisphosphate aldolase, class II: CAY62_11835.
9. From the product of step 7: D-Erythrose 4-phosphate + D-Fructose 6-phosphate <=> Sedoheptulose 7-phosphate + D-Glyceraldehyde 3-phosphate. Reaction R08575 (CAY62_18860), as in step 7 of module M00004.
10. From the product of step 8: Sedoheptulose 1,7-bisphosphate => Sedoheptulose 7-phosphate. Reaction R01845. No gene is listed for this step.
11. Sedoheptulose 7-phosphate + D-Glyceraldehyde 3-phosphate <=> D-Ribose 5-phosphate + D-Xylulose 5-phosphate. Reaction R01641 (CAY62_11850, CAY62_18855), as in step 6 of module M00004.
12. D-Ribose 5-phosphate <=> D-Ribulose 5-phosphate. Reaction R01056 (CAY62_11810), as in step 5 of module M00004.
13. From the product of step 11: D-Xylulose 5-phosphate <=> D-Ribulose 5-phosphate. Reaction R01529 (CAY62_13115), as in step 4 of module M00004.
14. D-Ribulose 5-phosphate => D-Ribulose 1,5-bisphosphate. ATP + D-Ribulose 5-phosphate <=> ADP + D-Ribulose 1,5-bisphosphate (R01523, EC 2.7.1.19). Catalysed by phosphoribulokinase: CAY62_13055.

[Formaldehyde assimilation, serine pathway (module M00346, partly present)]
1. Glycine => L-Serine. 5,10-Methylenetetrahydrofolate + Glycine + H2O <=> Tetrahydrofolate + L-Serine (R00945, EC 2.1.2.1). Catalysed by glycine hydroxymethyltransferase: glyA (CAY62_03010).
2. L-Serine => Hydroxypyruvate. L-Serine + Glyoxylate <=> Hydroxypyruvate + Glycine (R00588, EC 2.6.1.45). Catalysed by alanine-glyoxylate transaminase / serine-glyoxylate transaminase / serine-pyruvate transaminase: CAY62_12690.
3. Hydroxypyruvate => D-Glycerate. Reaction R01388. No gene is listed for this step.
4. D-Glycerate => 2-Phospho-D-glycerate. Reaction R08572. No gene is listed for this step.
5. 2-Phospho-D-glycerate <=> Phosphoenolpyruvate. Reaction R00658 (CAY62_11635), as in step 5 of module M00002.
6. Phosphoenolpyruvate => Oxaloacetate. Orthophosphate + Oxaloacetate <=> H2O + Phosphoenolpyruvate + CO2 (R00345, EC 4.1.1.31). Catalysed by phosphoenolpyruvate carboxylase: CAY62_13225.
7. Oxaloacetate <=> (S)-Malate. Reaction R00342 (CAY62_01175), as in step 10 of module M00009.
8. (S)-Malate => L-Malyl-CoA. Reaction R01256. No gene is listed for this step.
9. L-Malyl-CoA <=> Glyoxylate. Reaction R00473. No gene is listed for this step.
10. Glyoxylate => Glycine. Reaction R00588 (CAY62_12690), as in step 2 of module M00346.

[Semi-phosphorylative Entner-Doudoroff pathway, gluconate => glycerate-3P (module M00308, partly present)]
1. D-Gluconic acid => 2-Dehydro-3-deoxy-D-gluconate. Reaction R01538. No gene is listed for this step.
2. 2-Dehydro-3-deoxy-D-gluconate => 2-Dehydro-3-deoxy-6-phospho-D-gluconate. ATP + 2-Dehydro-3-deoxy-D-gluconate <=> ADP + 2-Dehydro-3-deoxy-6-phospho-D-gluconate (R01541, EC 2.7.1.45). Catalysed by 2-dehydro-3-deoxygluconokinase: CAY62_08650, CAY62_18705.
3. 2-Dehydro-3-deoxy-6-phospho-D-gluconate <=> D-Glyceraldehyde 3-phosphate + Pyruvate (R05605, EC 4.1.2.14). Catalysed by 2-dehydro-3-deoxyphosphogluconate aldolase / (4S)-4-hydroxy-2-oxoglutarate aldolase: CAY62_02625, CAY62_18710.
4. D-Glyceraldehyde 3-phosphate <=> 3-Phospho-D-glyceroyl phosphate. Reaction R01061 (CAY62_09495), as in step 2 of module M00002.
5. 3-Phospho-D-glyceroyl phosphate <=> 3-Phospho-D-glycerate. Reaction R01512 (CAY62_11840), as in step 3 of module M00002.

[Further reactions]
- Acetyl-CoA => Malonyl-CoA. ATP + Acetyl-CoA + HCO3- <=> ADP + Orthophosphate + Malonyl-CoA (R00742, EC 6.4.1.2). Catalysed by acetyl-CoA carboxylase, biotin carboxylase subunit: CAY62_00590; acetyl-CoA carboxylase carboxyl transferase subunit alpha: CAY62_11020; acetyl-CoA carboxylase carboxyl transferase subunit beta: CAY62_09760; acetyl-CoA carboxylase biotin carboxyl carrier protein: CAY62_00595.
- 3-Hydroxypropionyl-CoA => Propenoyl-CoA. 3-Hydroxypropionyl-CoA <=> Propenoyl-CoA + H2O (R03045, EC 4.2.1.17). Catalysed by 3-hydroxyacyl-CoA dehydrogenase / enoyl-CoA hydratase / 3-hydroxybutyryl-CoA epimerase: CAY62_03745; 3-hydroxyacyl-CoA dehydrogenase / enoyl-CoA hydratase / 3-hydroxybutyryl-CoA epimerase / enoyl-CoA isomerase: CAY62_14080.
- Crotonoyl-CoA <=> (S)-3-Hydroxybutanoyl-CoA. (S)-3-Hydroxybutanoyl-CoA <=> Crotonoyl-CoA + H2O (R03026, EC 4.2.1.17). Catalysed by 3-hydroxyacyl-CoA dehydrogenase / enoyl-CoA hydratase / 3-hydroxybutyryl-CoA epimerase: CAY62_03745; 3-hydroxyacyl-CoA dehydrogenase / enoyl-CoA hydratase / 3-hydroxybutyryl-CoA epimerase / enoyl-CoA isomerase: CAY62_14080.
- (S)-3-Hydroxybutanoyl-CoA <=> Acetoacetyl-CoA. (S)-3-Hydroxybutanoyl-CoA + NAD+ <=> Acetoacetyl-CoA + NADH + H+ (R01975, EC 1.1.1.35). Catalysed by 3-hydroxyacyl-CoA dehydrogenase / enoyl-CoA hydratase / 3-hydroxybutyryl-CoA epimerase: CAY62_03745; 3-hydroxyacyl-CoA dehydrogenase / enoyl-CoA hydratase / 3-hydroxybutyryl-CoA epimerase / enoyl-CoA isomerase: CAY62_14080.
- Acetoacetyl-CoA <=> Acetyl-CoA. 2 Acetyl-CoA <=> CoA + Acetoacetyl-CoA (R00238, EC 2.3.1.9). Catalysed by acetyl-CoA C-acetyltransferase: CAY62_04600.
- Acetoacetyl-CoA <=> (R)-3-Hydroxybutanoyl-CoA. (R)-3-Hydroxybutanoyl-CoA + NADP+ <=> Acetoacetyl-CoA + NADPH + H+ (R01977, EC 1.1.1.36). Catalysed by acetoacetyl-CoA reductase: CAY62_04595.
- D-Fructose 6-phosphate => D-Fructose 1,6-bisphosphate. ATP + D-Fructose 6-phosphate <=> ADP + D-Fructose 1,6-bisphosphate (R00756, EC 2.7.1.11). Catalysed by 6-phosphofructokinase 1: CAY62_13340.
- Glyoxylate + L-Glutamate => 2-Oxoglutarate + Glycine. Glycine + 2-Oxoglutarate <=> Glyoxylate + L-Glutamate (R00372, EC 2.6.1.44). Catalysed by alanine-glyoxylate transaminase / serine-glyoxylate transaminase / serine-pyruvate transaminase: CAY62_12690.
- Glyoxylate => Glycine. L-Alanine + Glyoxylate <=> Pyruvate + Glycine (R00369, EC 2.6.1.44). Catalysed by alanine-glyoxylate transaminase / serine-glyoxylate transaminase / serine-pyruvate transaminase: CAY62_12690.
- (S)-Malate <=> Pyruvate. (S)-Malate + NAD+ <=> Pyruvate + CO2 + NADH + H+ (R00214, EC 1.1.1.38). Catalysed by malate dehydrogenase (oxaloacetate-decarboxylating): CAY62_06925, CAY62_16750.
- Acetate => Acetyl-CoA. ATP + Acetate + CoA <=> AMP + Diphosphate + Acetyl-CoA (R00235, EC 6.2.1.1). Catalysed by acetyl-CoA synthetase: CAY62_00605.
- Formate + Tetrahydrofolate => 10-Formyltetrahydrofolate. Tetrahydrofolate + Formate + ATP <=> ADP + Orthophosphate + 10-Formyltetrahydrofolate (R00943, EC 6.3.4.3). Catalysed by formate--tetrahydrofolate ligase: CAY62_10210.
- 10-Formyltetrahydrofolate => 5,10-Methenyltetrahydrofolate. 5,10-Methenyltetrahydrofolate + H2O <=> 10-Formyltetrahydrofolate + H+ (R01655, EC 3.5.4.9). Catalysed by methylenetetrahydrofolate dehydrogenase (NADP+) / methenyltetrahydrofolate cyclohydrolase: CAY62_09685.
- 5,10-Methenyltetrahydrofolate => 5,10-Methylenetetrahydrofolate. 5,10-Methylenetetrahydrofolate + NADP+ <=> 5,10-Methenyltetrahydrofolate + NADPH (R01220, EC 1.5.1.5). Catalysed by methylenetetrahydrofolate dehydrogenase (NADP+) / methenyltetrahydrofolate cyclohydrolase: CAY62_09685.
- Oxaloacetate => Phosphoenolpyruvate. ATP + Oxaloacetate <=> ADP + Phosphoenolpyruvate + CO2 (R00341, EC 4.1.1.49). Catalysed by phosphoenolpyruvate carboxykinase (ATP): CAY62_00125.
- D-Ribose 5-phosphate <=> 5-Phospho-alpha-D-ribose 1-diphosphate. ATP + D-Ribose 5-phosphate <=> AMP + 5-Phospho-alpha-D-ribose 1-diphosphate (R01049, EC 2.7.6.1). Catalysed by ribose-phosphate pyrophosphokinase: CAY62_10430.
- (Z)-But-2-ene-1,2,3-tricarboxylate <=> (2S,3R)-3-Hydroxybutane-1,2,3-tricarboxylate. (2S,3R)-3-Hydroxybutane-1,2,3-tricarboxylate <=> (Z)-But-2-ene-1,2,3-tricarboxylate + H2O (R04425, EC 4.2.1.99). Catalysed by aconitate hydratase 2 / 2-methylisocitrate dehydratase: CAY62_12175.
- Crotonoyl-CoA => Butanoyl-CoA. Butanoyl-CoA + NAD+ <=> Crotonoyl-CoA + NADH + H+ (R01171, EC 1.3.1.44). Catalysed by enoyl-[acyl-carrier protein] reductase / trans-2-enoyl-CoA reductase (NAD+): CAY62_08075, CAY62_18480.
- 2-Oxoglutarate => Succinyl-CoA. 2-Oxoglutarate + CoA + NAD+ <=> Succinyl-CoA + CO2 + NADH + H+ (R08549, EC 1.2.1.105). Catalysed by 2-oxoglutarate dehydrogenase E1 component: CAY62_04150; dihydrolipoyl dehydrogenase: CAY62_12195, CAY62_13200; 2-oxoglutarate dehydrogenase E2 component (dihydrolipoamide succinyltransferase): CAY62_04155.
- alpha-D-Glucose 6-phosphate <=> beta-D-Fructose 6-phosphate (R02740, EC 5.3.1.9). Catalysed by glucose-6-phosphate isomerase: CAY62_00980.
- L-Serine => Ammonia + Pyruvate. L-Serine <=> Pyruvate + Ammonia (R00220, EC 4.3.1.17, 4.3.1.19). Catalysed by L-serine dehydratase: CAY62_08000; threonine dehydratase: CAY62_14350.
- Ammonia => Carbamoyl phosphate. ATP + Ammonia + HCO3- <=> ADP + Carbamoyl phosphate + H2O (R00150, EC 2.7.2.2). Catalysed by carbamate kinase: CAY62_01510, CAY62_16740.
- Formate => CO2. Formate + NAD+ <=> H+ + CO2 + NADH (R00519, EC 1.17.1.9). Catalysed by formate dehydrogenase major subunit: CAY62_06430, CAY62_15335; formate dehydrogenase iron-sulfur subunit: CAY62_02590, CAY62_06435; formate dehydrogenase subunit gamma: CAY62_06440.
- Formaldehyde => Formate. S-Formylglutathione + H2O <=> Formate + Glutathione (R00527, EC 3.1.2.12). Catalysed by S-formylglutathione hydrolase: CAY62_02970.
- Formaldehyde => Formate. Glutathione + Formaldehyde <=> S-(Hydroxymethyl)glutathione (R06982, EC 4.4.1.22). Catalysed by S-(hydroxymethyl)glutathione synthase: CAY62_04965.
- Formaldehyde => Formate. S-(Hydroxymethyl)glutathione + NAD+ <=> S-Formylglutathione + NADH + H+ (R06983, EC 1.1.1.284). Catalysed by S-(hydroxymethyl)glutathione dehydrogenase / alcohol dehydrogenase: CAY62_02975.

[Modules complete in this genome]
- Serine biosynthesis, glycerate-3P => serine (M00020)
- Cysteine biosynthesis, serine => cysteine (M00021)
- Citrate cycle, first carbon oxidation, oxaloacetate => 2-oxoglutarate (M00010)
- Citrate cycle, second carbon oxidation, 2-oxoglutarate => oxaloacetate (M00011)
- Glyoxylate cycle (M00012)
- Glycolysis, core module involving three-carbon compounds (M00002)
- Pentose phosphate pathway (Pentose phosphate cycle) (M00004)
- PRPP biosynthesis, ribose-5P => PRPP (M00005)
- Pentose phosphate pathway, oxidative phase, glucose-6P => ribulose-5P (M00006)
- Pentose phosphate pathway, non-oxidative phase, fructose-6P => ribose-5P (M00007)
- Citrate cycle (TCA cycle, Krebs cycle) (M00009)
- Glycine cleavage system (M00621)
- Phosphate acetyltransferase-acetate kinase pathway, acetyl-CoA => acetate (M00579)
- CAM (Crassulacean acid metabolism), dark (M00168)
- Pyruvate oxidation, pyruvate => acetyl-CoA (M00307)
